Methionine and cysteine metabolism in Bacillus subtilis subsp spizizenii TU B 10
Subsystem of AGORA2 Bacillus subtilis subsp spizizenii TU B 10, a genome-scale metabolic model of Bacillus subtilis subsp spizizenii TU B 10, version 2.01. It holds 28 reactions and 24 genes.

- O-Acetyl-L-homoserine + Reduced thioredoxin + thiosulfate(2-) ⇌ Acetate + H+ + L-homocysteine + Sulfite + Oxidized thioredoxin in the cytosol. O-Acetyl-L-homoserine acetate-lyase (EC 2.5.1.49), encoded by metI.
- O-Acetyl-L-serine + Reduced thioredoxin + thiosulfate(2-) ⇌ Acetate + L-cysteine + H+ + Sulfite + Oxidized thioredoxin in the cytosol. cysteine synthase (Thiosulfate) (EC 2.5.1.47), encoded by cysK or cysK.
- L-cysteine + H2O → Hydrogen sulfide + Ammonium + Pyruvate in the cytosol. Cysteine Desulfhydrase (EC 4.4.1.1), encoded by GYO_RS35670 or (patB or metC).
- O-Acetyl-L-homoserine + Hydrogen sulfide → Acetate + H+ + L-homocysteine in the cytosol. O-acetylhomoserine (thiol)-lyase (EC 2.5.1.49), encoded by metI.
- L-homocysteine + L-serine → L-cystathionine + H2O in the cytosol. Cystathionine Beta-Synthase (EC 4.2.1.22), encoded by GYO_RS35675.
- L-cystathionine + H2O → 2-Oxobutanoate + L-cysteine + Ammonium in the cytosol. Cystathionine G-Lyase (EC 4.4.1.1), encoded by GYO_RS35670.
- H2O + O-Succinyl-L-homoserine ⇌ 2-Oxobutanoate + H+ + Ammonium + Succinate in the cytosol. O-succinylhomoserine lyase (elimination), reversible (EC 4.2.99.9), encoded by metI.
- L-cysteine + O-Succinyl-L-homoserine ⇌ L-cystathionine + H+ + Succinate in the cytosol. O-succinylhomoserine lyase reversible (EC 4.2.99.9), encoded by metI.
- L-cystathionine + H2O → L-homocysteine + Ammonium + Pyruvate in the cytosol. cystathionine b-lyase (EC 4.4.1.8), encoded by patB or metC.
- S-Adenosyl-L-methionine + L-homocysteine → S-Adenosyl-L-homocysteine + H+ + L-methionine in the cytosol. homocysteine S-methyltransferase (EC 2.1.1.10), encoded by mmuM.
- 5 Methyltetrahydropteroyltri L glutamate + S-Adenosyl-L-homocysteine + H+ ⇌ S-Adenosyl-L-methionine + Tetrahydropteroyltri L glutamate in the cytosol. Methyltransferase (EC 2.1.1.-), encoded by metE.
- S-Adenosyl-L-methionine + DNA cytosine → S-Adenosyl-L-homocysteine + DNA 5-methylcytosine + H+ in the cytosol. S-Adenosyl-L-methionine DNA cytosine-5--methyltransferase, encoded by GYO_RS35685.
- S-Adenosyl-L-homocysteine + H2O ⇌ Adenine + S-Ribosyl-L-homocysteine in the cytosol. S-adenosylhomocysteine nucleosidase reversible (EC 3.2.2.9), encoded by mtnN and mtnN.
- S-Ribosyl-L-homocysteine → 4,5-dihydroxy-2,3-pentanedione + L-homocysteine in the cytosol. S-ribosylhomocysteine cleavage enzyme (EC 4.4.1.21), encoded by GYO_RS37370.
- L-homocysteine + S-Methyl-L-methionine → H+ + 2 L-methionine in the cytosol. Homocysteine Methyltransferase (EC 2.1.1.10), encoded by mmuM.
- ATP + H2O + L-methionine → S-Adenosyl-L-methionine + phosphate + Diphosphate in the cytosol. Methionine Adenosyltransferase (EC 2.5.1.6), encoded by metK.
- L-Methionine Sulfoxide + Reduced thioredoxin ⇌ H2O + L-methionine + Oxidized thioredoxin in the cytosol. L-methionine-S-oxide reductase, reversible (EC 1.8.4.13, 1.8.4.14), encoded by msrA.
- 5 Methyltetrahydropteroyltri L glutamate + L-homocysteine → L-methionine + Tetrahydropteroyltri L glutamate in the cytosol. 5 methyltetrahydropteroyltriglutamate homocysteine S methyltransferase (EC 2.1.1.14), encoded by metE.
- O-Acetyl-L-homoserine + L-cysteine → Acetate + L-cystathionine + H+ in the cytosol. O-Acetyl-L-homoserine succinate-lyase (adding cysteine) (EC 2.5.1.48), encoded by metI.
- O-Acetyl-L-serine + Hydrogen sulfide → Acetate + L-cysteine + H+ in the cytosol. cysteine synthase (EC 2.5.1.47), encoded by cysK or cysK.
- 2-Hydroxy-3-keto-5-methylthiopentenyl-1-phosphate → 2,3-diketo-5-methylthio-1-phosphopentane in the cytosol. 2-Hydroxy-3-keto-5-methylthiopentenyl-1-phosphate isomerase (EC 5.3.2.5), encoded by mtnW.
- 2,3-diketo-5-methylthio-1-phosphopentane + H2O → 1,2-Dihydroxy-5-(Methylthio)Pent-1-En-3-One + H+ + phosphate in the cytosol. Acireductone Synthase (Homo Sapiens), encoded by mtnX.
- 1,2-Dihydroxy-5-(Methylthio)Pent-1-En-3-One + O2 → 2-keto-4-methylthiobutyrate + Formate + H+ in the cytosol. Acireductone Dixoygenase 1 (Homo Sapiens), encoded by mtnD.
- 2-keto-4-methylthiobutyrate + L-glutamate → 2-Oxoglutarate + L-methionine in the cytosol. 2-keto-4-methylthiobutyrate transamination (EC 2.6.1.5, 2.6.1.57), encoded by bacF or mtnE.
- L-homoserine + Succinyl-CoA → CoA + O-Succinyl-L-homoserine in the cytosol. homoserine O-succinyltransferase (EC 2.3.1.46), encoded by metA.
- Phosphoadenosine phosphosulfate + Reduced thioredoxin → 2 H+ + adenosine 3,5-bismonophosphate(4-) + Sulfite + Oxidized thioredoxin in the cytosol. RE3009C, encoded by (GYO_RS30740 or GYO_RS28315) and (GYO_RS30740 or GYO_RS28315).
- Acetyl-CoA + L-serine → O-Acetyl-L-serine + CoA in the cytosol. Serine acetyltransferase (EC 2.3.1.30), encoded by cysE.
- L-serine → Ammonium + Pyruvate in the cytosol. L-Serine Ammonia-Lyase Ec:4.3.1.17, encoded by sdaAB and sdaAA.